One subsystem of 342451.11 (emmamglass/PATHGENN), a genome-scale metabolic model of Staphylococcus saprophyticus subsp. saprophyticus ATCC 15305 = NCTC 7292: 10 reactions and 17 genes.
The model file names no subsystems; reactions are grouped by the subsystem or pathway that their identifiers have in BiGG, VMH, KEGG or MetaCyc, so a group may be only a fragment of its pathway.
The model names genes by KEGG entries, such as ssp:SSP0355. These are probably homologs, not this organism's own genes.

- Ribitol 5-phosphate + NADP <-> D-Ribulose5-phosphate + NADPH + H+ in the cytosol. D-Ribitol-5-phosphate:NADP+ 2-oxidoreductase (EC 1.1.1.137, 1.1.1.405), encoded by ssp:SSP0355 or ssp:SSP2179.
- alpha-D-Ribulose + ATP <-> ADP + H+ + D-Ribulose5-phosphate in the cytosol. ATP:D-ribulose 5-phosphotransferase (EC 2.7.1.16), encoded by ssp:SSP0563 or ssp:SSP2178.
- 2,5-Dioxopentanoate + H2O + NADP <-> NADPH + 2-Oxoglutarate + 2 H+ in the cytosol. 2,5-dioxopentanoate:NADP+ 5-oxidoreductase (EC 1.2.1.26, 1.2.1.3), encoded by ssp:SSP0762 or sld:T261_0279 or ssp:SSP0871.
- L-Ribulose + ATP <-> L-ribulose-5-phosphate + ADP + H+ in the cytosol. ATP:L-ribulose 5-phosphotransferase (EC 2.7.1.16), encoded by ssp:SSP0563 or ssp:SSP2178.
- D-Altronate + NAD <-> D-Tagaturonate + NADH + H+ in the cytosol. D-Altronate:NAD+ 3-oxidoreductase (EC 1.1.1.58), encoded by sbu:SpiBuddy_3010.
- 2-keto-3-deoxygluconate + NAD <-> 2,5-Diketo-3-deoxy-D-gluconate + NADH + H+ in the cytosol. 2-Dehydro-3-deoxy-D-gluconate:NAD+ 5-oxidoreductase (EC 1.1.1.125, 1.1.1.127), encoded by ssp:SSP0414 or sxy:BE24_09955.
- Xylitol + NAD <-> D-Lyxulose + NADH + H+ in the cytosol. 2,3-cis-polyol(DPN) dehydrogenase (C3-5) (EC 1.1.1.9), encoded by ypa:YPA_1997 or ssp:SSP0366.
- ATP + D-Lyxulose <-> ADP + H+ + D-Xylulose5-phosphate in the cytosol. Xylulokinase (EC 2.7.1.17), encoded by ssp:SSP0365 or ssp:SSPP137.
- UTP + Glucose-1-phosphate <-> PPi + UDP-glucose in the cytosol. GALU (EC 2.7.7.9), encoded by ssp:SSP2021 or ssp:SSP0059.
- CTP + Ribitol 5-phosphate <-> CDP-ribitol + PPi in the cytosol. CTP:D-ribitol-5-phosphate cytidylyltransferase (EC 2.7.7.40), encoded by ssp:SSP0354.

Genes: ssp:SSP0355, ssp:SSP2179, ssp:SSP0762, sld:T261_0279, ssp:SSP0871, ssp:SSP0563, ssp:SSP2178, sbu:SpiBuddy_3010, ssp:SSP0414, sxy:BE24_09955, ypa:YPA_1997, ssp:SSP0366, ssp:SSP0365, ssp:SSPP137, ssp:SSP2021, ssp:SSP0059, ssp:SSP0354

Subsystem: Pentose and glucuronate interconversions